Transport, Outer Membrane in an organism or community that the file does not name
Subsystem of SRR9221948.asm1 (Gibbons-Lab/2021_microbiome_course_data), a genome-scale metabolic model of an organism or community that the file does not name. It holds 45 reactions and 8 genes.
The model file names no subsystems; reactions are grouped by the subsystem or pathway that their identifiers have in BiGG, VMH, KEGG or MetaCyc, so a group may be only a fragment of its pathway.

1. 1,4-alpha-D-glucan transport via diffusion (extracellular to periplasm) irreversible (14GLUCANtexi), EC 2.4.1.161
   1,4-alpha-D-glucan [extracellular space] → 1,4-alpha-D-glucan [periplasm]

2. 2 5 diketo D gluconate transport via diffusion  extracellular to periplasm (25DKGLCNtex)
   2,5-diketo-D-gluconate [extracellular space] ⇌ 2,5-diketo-D-gluconate [periplasm]

3. Ketogluconate transport via diffusion  extracellular to periplasm (2DHGLCNtex)
   2-Dehydro-D-gluconate [extracellular space] ⇌ 2-Dehydro-D-gluconate [periplasm]

4. 3-methylbutanoic acid transport via diffusion (extracellular to periplasm) (3MBtex)
   3-Methylbutanoic acid [extracellular space] ⇌ 3-Methylbutanoic acid [periplasm]

5. 4-Hydroxybenzoate transport (extracellular) (4HBZtex)
   4-Hydroxybenzoate [extracellular space] ⇌ 4-Hydroxybenzoate [periplasm]

6. 4 Oxopentanoate transport via diffusion (4OXPTNtex)
   4 Oxopentanoate [extracellular space] ⇌ 4 Oxopentanoate [periplasm]

7. D amino valeric acid transport via diffusion  extracellular to periplasm (5APTNtex)
   5-Aminopentanoate [extracellular space] ⇌ 5-Aminopentanoate [periplasm]

8. Ampicilin transport  extracellular (APCtex)
   Ampicillin [extracellular space] ⇌ Ampicillin [periplasm]

9. Arsenate transporter (extracellular to periplasm) (ASO4tex)
   Arsenate [extracellular space] ⇌ Arsenate [periplasm]

10. L Carnosine transport via diffusion  extracellular to periplasm (CARNtex)
   L-Carnosine [extracellular space] ⇌ L-Carnosine [periplasm]

11. Chloramphenicol transport via TolC system (CMtpp)
   Chloramphenicol [periplasm] + H+ [periplasm] → Chloramphenicol [extracellular space] + H+ [cytosol]
   Genes: k141_93_68 or (k141_106_82 and k141_41_6) or (k141_106_82 and k141_125_54 and k141_41_6) or (k141_125_54 and k141_170_107 and k141_41_6)

12. Co transport via diffusion (extracellular to periplasm) (COt_1)
   Carbon monoxide [extracellular space] ⇌ Carbon monoxide [periplasm]
   Genes: none (spontaneous)

13. Deoxyadenosine transport via diffusion (extracellular to periplasm) (DADNtex)
   Deoxyadenosine [extracellular space] ⇌ Deoxyadenosine [periplasm]

14. Deoxycytidine transport via diffusion (extracellular to periplasm) (DCYTtex)
   Deoxycytidine [extracellular space] ⇌ Deoxycytidine [periplasm]

15. Doxorubicin transport via TolC system (DOXRBCNtpp)
   Doxorubicin [periplasm] + H+ [periplasm] → Doxorubicin [extracellular space] + H+ [cytosol]
   Genes: (k141_106_82 and k141_125_54 and k141_41_6) or (k141_125_54 and k141_170_107 and k141_41_6)

16. Deoxyuridine transport via diffusion (extracellular to periplasm) (DURItex)
   Deoxyuridine [extracellular space] ⇌ Deoxyuridine [periplasm]

17. Ferric-dicitrate transport via ton system (extracellular) (FE3DCITtonex)
   Fe(III)dicitrate [extracellular space] + H+ [periplasm] → Fe(III)dicitrate [periplasm] + H+ [cytosol]
   Genes: k141_82_72

18. Fe-enterobactin transport via ton system (extracellular) (FEENTERtonex)
   Fe-enterobactin [extracellular space] + H+ [periplasm] → Fe-enterobactin [periplasm] + H+ [cytosol]
   Genes: k141_50_94

19. Fusidic acid transport via TolC system (FUSAtpp)
   Fusidic acid [periplasm] + H+ [periplasm] → Fusidic acid [extracellular space] + H+ [cytosol]
   Genes: (k141_106_82 and k141_125_54 and k141_41_6) or (k141_125_54 and k141_170_107 and k141_41_6)

20. Heptanoate transport via diffusion  extracellular to periplasm (HPAtexi)
   Heptanoate [extracellular space] → Heptanoate [periplasm]

21. Indole 3 acetate transport  exterior (IND3ACtex)
   Indole 3 acetate [periplasm] ⇌ Indole 3 acetate [extracellular space]

22. MaltoseMaltotriose transport via diffusion (extracellular to periplasm) irreversible (MALTtexi)
   Maltose [extracellular space] → Maltose [periplasm]

23. M xylene  outer membrane porin transport (M_Xylt1)
   M-Xylene [extracellular space] ⇌ M-Xylene [periplasm]

24. Nitrogen exchange, diffusion (extra-organism to periplasm) (N2tex)
   Nitrogen [extracellular space] ⇌ Nitrogen [periplasm]

25. 7 Phenylheptanoic acid transport via diffusion  extracellular to periplasm (PHEHPAtexi)
   7 Phenylheptanoic acid [extracellular space] → 7 Phenylheptanoic acid [periplasm]

26. 6 Phenylhexanoic transport via diffusion  extracellular to periplasm (PHEHXAtexi)
   6 Phenylhexanoic acid [extracellular space] → 6 Phenylhexanoic acid [periplasm]

27. Heme ton dependend transport system  extracellular to periplasm (PHEMEtonex)
   H+ [periplasm] + Protoheme [extracellular space] → H+ [cytosol] + Protoheme [periplasm]
   Genes: k141_50_94

28. 8 Phenyloctanoic acid transport via diffusion  extracellular to periplasm (PHEOCTAtexi)
   8 Phenyloctanoic acid [extracellular space] → 8 Phenyloctanoic acid [periplasm]

29. 5 Phenylvaleric acid transport via diffusion  extracellular to periplasm (PHEPTtexi)
   5 phenylvaleric acid [extracellular space] → 5 phenylvaleric acid [periplasm]

30. Pentanoate transport via diffusion (extracellular to periplasm) (PTAtex)
   Pentanoate [extracellular space] ⇌ Pentanoate [periplasm]

31. P xylene  outer membrane porin transport (P_Xylt1)
   P-methyltoluene [extracellular space] ⇌ P-methyltoluene [periplasm]

32. R 3 Hydroxy acid transport diffusion C50  extracellular to periplasm (RHA50tex)
   3 Hydroxypentanoic acid [periplasm] ⇌ 3 Hydroxypentanoic acid [extracellular space]

33. R 3 Hydroxy acid transport diffusion C70  extracellular to periplasm (RHA70tex)
   3 hydroxyheptanoic acid [periplasm] ⇌ 3 hydroxyheptanoic acid [extracellular space]

34. R 3 Hydroxyphenyl acid transport diffusion C50  extracellularperiplasm (RHAP50tex)
   3 Hydroxy 5 phenylpentanoic acic [periplasm] ⇌ 3 Hydroxy 5 phenylpentanoic acic [extracellular space]

35. R 3 Hydroxyphenyl acid transport diffusion C60  extracellularperiplasm (RHAP60tex)
   3 Hydroxy 6 phenylhexanoic acid [periplasm] ⇌ 3 Hydroxy 6 phenylhexanoic acid [extracellular space]

36. R 3 Hydroxyphenyl acid transport diffusion C70  extracellularperiplasm (RHAP70tex)
   3 Hydroxy 7 phenylheptanoic acid [periplasm] ⇌ 3 Hydroxy 7 phenylheptanoic acid [extracellular space]

37. R 3 Hydroxyphenyl acid transport diffusion C80  extracellularperiplasm (RHAP80tex)
   3 Hydroxy 8 phenyloctanoic acid [periplasm] ⇌ 3 Hydroxy 8 phenyloctanoic acid [extracellular space]

38. Salmochelin S4 Fe III transport via ton system extracellular (SALCHS4FEtonex)
   H+ [periplasm] + Salmochelin-S4-Fe-III [extracellular space] → H+ [cytosol] + Salmochelin-S4-Fe-III [periplasm]
   Genes: k141_50_94 or k141_52_257

39. Siroheme ton dependend transport system  extracellular to periplasm (SHEMEtonex)
   H+ [periplasm] + Siroheme [extracellular space] → H+ [cytosol] + Siroheme [periplasm]
   Genes: k141_50_94

40. Trinitrotoluene transport via diffusion  extracellular to periplasm  irreversible (TNTtex)
   2 4 6 Trinitrotoluene [extracellular space] → 2 4 6 Trinitrotoluene [periplasm]

41. Toluene  outer membrane porin transport (TOLtex)
   Toluene [extracellular space] ⇌ Toluene [periplasm]

42. Tetracycline transport via TolC system (TTRCYCtpp)
   H+ [periplasm] + Tetracycline [periplasm] → H+ [cytosol] + Tetracycline [extracellular space]
   Genes: k141_93_68 or (k141_106_82 and k141_41_6) or (k141_106_82 and k141_125_54 and k141_41_6) or (k141_125_54 and k141_170_107 and k141_41_6)

43. Uridine transport via diffusion (extracellular to periplasm) (URItex)
   Uridine [extracellular space] ⇌ Uridine [periplasm]

44. Novobiocin transport via diffusion (extracellular to periplasm) (NOVBCNtex)
   Novobiocin [extracellular space] ⇌ Novobiocin [periplasm]
   Genes: none (spontaneous)

45. Novobiocin transport via TolC system (NOVBCNtpp)
   H+ [periplasm] + Novobiocin [periplasm] → H+ [cytosol] + Novobiocin [extracellular space]
   Genes: (k141_106_82 and k141_125_54 and k141_41_6) or (k141_125_54 and k141_170_107 and k141_41_6)